lane122s000721_shovill (franciscozorrilla/soil_auxo): Transport of unknown mechanism
Organism: an organism or community that the file does not name
3 reactions.
The model file names no subsystems; reactions are grouped by the subsystem or pathway that their identifiers have in BiGG, VMH, KEGG or MetaCyc, so a group may be only a fragment of its pathway.

- Biotin [cytosol] ⇌ Biotin [extracellular space]. Release of biotin across the basolatral membrane, no gene assigned.
- 4,5-dihydroxy-2,3-pentanedione [cytosol] → 4,5-dihydroxy-2,3-pentanedione [extracellular space]. DHPt, no gene assigned.
- Thiamin [extracellular space] ⇌ Thiamin [cytosol]. Thiamine transprot (passive - red blood cell), no gene assigned.